One subsystem of Generated by homology with MetaCyc database (JunGeng/Microbiota-D3), a genome-scale metabolic model of Clostridiales bacterium: 3 reactions and 4 genes.

1. cob(I)alamin-dependent methionine synthase, EC 2.1.1.13
   5-METHYL-THF-GLU-N + L-homocysteine -> L-methionine + H4PteGlun  (system)
   Genes: WP_008716831.1

2. aspartate kinase;aspartokinase, EC 2.7.2.4
   ATP + L-aspartate -> ADP + L-aspartyl-4-phosphate  (system)
   Genes: WP_008719701.1 or WP_008725171.1

3. aspartate semialdehyde dehydrogenase;aspartate-beta-semialdehyde dehydrogenase;aspartate-semialdehyde dehydrogenase, EC 1.2.1.11
   L-aspartate 4-semialdehyde + NADP+ + phosphate <-> L-aspartyl-4-phosphate + NADPH + H+  (system)
   Genes: WP_008716165.1

Genes: WP_008716831.1, WP_008719701.1, WP_008725171.1, WP_008716165.1

Subsystem: L-methionine biosynthesis IV (archaea)